Glycine, serine and threonine metabolism in Dorea sp. Marseille-P4003 (metagenomic species pangenome msp_0706)
Subsystem of Gut microbiome atlas model msp_0706, a genome-scale metabolic model of Dorea sp. Marseille-P4003 (metagenomic species pangenome msp_0706). It holds 23 reactions.
The model file names no subsystems; reactions are grouped by the subsystem or pathway that their identifiers have in BiGG, VMH, KEGG or MetaCyc, so a group may be only a fragment of its pathway.

1. D-serine ammonia-lyase, EC 4.3.1.18
   D-Serine => NH3 + Pyruvate  (cytosol)

2. Succinyl-CoA:glycine C-succinyl-transferase(decarboxylating), EC 2.3.1.29, 2.3.1.37
   CoA + L-2-Amino-acetoacetate => Acetyl-CoA + Glycine  (cytosol)

3. L-Threonine acetaldehyde-lyase, EC 4.1.2.5
   Glycine + Acetaldehyde => L-Threonine  (cytosol)

4. L-threonine ammonia-lyase, EC 4.3.1.19
   L-Threonine => NH3 + 2-Oxobutyrate  (cytosol)

5. L-Cystathionine Lysteine-lyase (deaminating), EC 4.4.1.1
   H2O + Cystathionine <=> NH3 + L-Cysteine + 2-Oxobutyrate  (cytosol)

6. 5,10-Methylenetetrahydrofolate:glycine hydroxymethyltransferase, EC 2.1.2.1
   H2O + Glycine + 5-10-Methylenetetrahydrofolate <=> L-Serine + Tetrahydrofolate  (cytosol)

7. L-serine ammonia-lyase, EC 4.2.1.13, 4.3.1.15, 4.3.1.17, 4.3.1.19
   L-Serine => NH3 + Pyruvate  (cytosol)

8. L-Serine hydro-lyase (adding indoleglycerol-phosphate), EC 4.2.1.20
   L-Serine + Indoleglycerol phosphate => H2O + L-Tryptophan + Glyceraldehyde3-phosphate  (cytosol)

9. S-aminomethyldihydrolipoylprotein:(6S)-tetrahydrofolate, EC 2.1.2.10
   Tetrahydrofolate + S-Aminomethyldihydrolipoylprotein <=> NH3 + 5-10-Methylenetetrahydrofolate + Dihydrolipolprotein  (cytosol)

10. dihydrolipoylprotein:NAD+ oxidoreductase, EC 1.8.1.4
   NAD + Dihydrolipolprotein <=> NADH + H+ + Lipoylprotein  (cytosol)

11. ATP:L-aspartate 4-phosphotransferase, EC 2.7.2.4
   ATP + L-Aspartate + H+ <=> ADP + 4-Phospho-L-aspartate  (cytosol)

12. L-Aspartate-4-semialdehyde:NADP+ oxidoreductase (phosphorylating), EC 1.2.1.11
   NADP + Phosphate + L-Aspartate4-semialdehyde <=> NADPH + 4-Phospho-L-aspartate  (cytosol)

13. Sarcosine:oxygen oxidoreductase (demethylating), EC 1.5.3.1
   H2O + O2 + Sarcosine => H2O2 + Glycine + Formaldehyde  (cytosol)

14. L-Threonine:NAD+ oxidoreductase, EC 1.1.1.103
   NADH + H+ + L-2-Amino-acetoacetate => NAD + L-Threonine  (cytosol)

15. ATP:L-homoserine O-phosphotransferase, EC 2.7.1.39
   ATP + L-Homoserine => ADP + O-Phospho-L-homoserine  (cytosol)

16. O-Phospho-L-homoserine phospho-lyase (adding water), EC 4.2.3.1, 4.2.99.2
   H2O + O-Phospho-L-homoserine => Phosphate + H+ + L-Threonine  (cytosol)

17. p-cumic alcohol:NAD+ oxidoreductase, EC 1.2.1.8
   H2O + NAD + Betaine aldehyde => NADH + 2 H+ + BET  (cytosol)

18. p-Cumic alcohol:NADP+ oxidoreductase, EC 1.2.1.8
   H2O + NADP + Betaine aldehyde => NADPH + 2 H+ + BET  (cytosol)

19. L-Allothreonine acetaldehyde-lyase, EC 4.1.2.5
   L-Allothreonine => Glycine + Acetaldehyde  (cytosol)

20. 3-Phospho-D-glycerate:NAD+ 2-oxidoreductase, EC 1.1.1.95
   NADH + H+ + 3-Phosphonooxypyruvate => NAD + 3-Phosphoglycerate  (cytosol)

21. 3-Phosphoserine:2-oxoglutarate aminotransferase, EC 2.6.1.52
   2-Oxoglutarate + phosphoserine <=> L-Glutamate + 3-Phosphonooxypyruvate  (cytosol)

22. L-2,4-diaminobutyrate:2-oxoglutarate 4-aminotransferase, EC 2.6.1.76
   L-Glutamate + L-Aspartate4-semialdehyde <=> 2-Oxoglutarate + L-2,4-Diaminobutyrate  (cytosol)

23. L-2,4-diaminobutanoate carboxy-lyase, EC 4.1.1.86
   H+ + L-2,4-Diaminobutyrate => CO2 + 1,3-Propanediamine  (cytosol)